One subsystem of P3_B12 (Mvgnu/glyclact), a genome-scale metabolic model of an organism or community that the file does not name: 9 reactions and 5 genes.
The model file names no subsystems; reactions are grouped by the subsystem or pathway that their identifiers have in BiGG, VMH, KEGG or MetaCyc, so a group may be only a fragment of its pathway.

- AMP + Inorganic triphosphate <-> ADP + Diphosphate in the cytosol. Adenylate kinase (Inorganic triphosphate) (EC 2.7.4.3), encoded by FGFGBCHD_02071.
- AMP + Inorganic triphosphate <-> ADP + Diphosphate in the cytosol. Adenylate kinase (Inorganic triphosphate), no gene assigned.
- ADPribose + H2O -> AMP + Alpha-D-Ribose 5-phosphate + 2 H+ in the cytosol. ADPribose diphosphatase, encoded by FGFGBCHD_00618.
- 5-amino-1-(5-phospho-D-ribosyl)imidazole + ATP + Bicarbonate -> 5-amino-1-(5-phospho-D-ribosyl)imidazole-4-carboxylate + ADP + H+ + Phosphate in the cytosol. NCAIR synthetase and NCAIR mutase, no gene assigned.
- ATP + Ammonium + UTP -> ADP + CTP + 2 H+ + Phosphate in the cytosol. CTP synthase  NH3 (EC 6.3.4.2), encoded by FGFGBCHD_00506.
- Cytidine + DGTP <-> CMP + DGDP + H+ in the cytosol. Cytidylate kinase (dCMP,dGTP), no gene assigned.
- (S)-Dihydroorotate + NAD+ -> H+ + NADH + Orotate in the cytosol. Dihydoorotic acid dehydrogenase NAD, encoded by FGFGBCHD_01159 and FGFGBCHD_01160.
- Deoxyguanosine + Phosphate <-> 2-Deoxy-D-ribose 1-phosphate + Guanine in the cytosol. Purine-nucleoside phosphorylase (Deoxyguanosine), no gene assigned.
- Deoxyinosine + Phosphate <-> 2-Deoxy-D-ribose 1-phosphate + Hypoxanthine in the cytosol. Purine-nucleoside phosphorylase (Deoxyinosine), no gene assigned.

Genes: FGFGBCHD_02071, FGFGBCHD_00618, FGFGBCHD_00506, FGFGBCHD_01159, FGFGBCHD_01160

Subsystem: Nucleotide Metabolism